# O-Antigen repeat unit biosynthesis - Staphylococcus aureus subsp. aureus COL (MRSA)
KEGG pathway sac00542
Organism: Staphylococcus aureus subsp. aureus COL (MRSA) (Prokaryotes > Bacteria > Bacilli > Staphylococcus)
The steps and any description are KEGG's general ones. This genome's genes are matched to them by orthology.
Class: Metabolism > Glycan biosynthesis and metabolism

O-antigen is a repetitive glycan polymer synthesized as the most variable part in the lipopolysaccharide (LPS) biosynthesis (map00541). Structural diversity of O-antigen repeat units results from genetic diversity as summarized here for completely sequenced Escherichia coli genomes, many of which are for pathogenic strains.

## Genes
- SACOL0810: glycosyl transferase, group 4 family protein [K02851; EC 2.7.8.33, 2.7.8.35]
